# beta-Lactam resistance - Streptococcus thermophilus ND03
KEGG pathway stn01501
Organism: Streptococcus thermophilus ND03 (Prokaryotes > Bacteria > Bacilli > Streptococcus)
The steps and any description are KEGG's general ones. This genome's genes are matched to them by orthology.
Class: Human Diseases > Drug resistance: antimicrobial

## Interactions and regulation (reference wiring, genes placed by orthology)
  STND_0010 [ampC] inhibits beta-Lactam antibiotics.
  beta-Lactam antibiotics inhibits STND_0229 [mrcA], STND_1808 [pbp1b], STND_0214 [pbp2A], STND_0613 [pbp2B] and STND_1638 [pbp2X].
  beta-Lactam antibiotics indirectly activates STND_1374 [oppA] group (STND_1374 [oppA], STND_1377 [oppA], STND_0126 [oppA], STND_0174 [oppA], STND_1373 [oppB], STND_1372 [oppC], STND_1371 [oppD], STND_0179 [oppD], STND_0178 [oppD], STND_0177 [oppD], STND_1370 [oppF]).
  STND_0712 [penP] inhibits beta-Lactam antibiotics.

## Genes
  STND_0010: Beta-lactamase class A [K01467; EC 3.5.2.6]
  STND_1374: ABC-type oligopeptide transport system, periplasmic component [K15580]
  STND_1377: ABC-type oligopeptide transport system, periplasmic component [K15580]
  STND_0126: Oligopeptide ABC uptake transporter substrate-binding protein [K15580]
  STND_0174: oligopeptide ABC uptake transporter substrate binding protein [K15580]
  STND_1373: ABC-type dipeptide/oligopeptide/nickel transport system, permease component [K15581]
  STND_1372: ABC-type dipeptide/oligopeptide/nickel transport system, permease component [K15582]
  STND_1371: ABC-type dipeptide/oligopeptide/nickel transport system, ATPase component [K15583]
  STND_0179: ABC-type dipeptide/oligopeptide/nickel transport system, ATPase component [K15583]
  STND_0178: oligopeptide ABC uptake transporter ATP binding protein [K15583]
  STND_0177: ABC-type dipeptide/oligopeptide/nickel transport system, ATPase component [K15583]
  STND_1370: ABC-type oligopeptide transport system, ATPase component [K10823]
  STND_0712: Uncharacterized conserved protein [K17836; EC 3.5.2.6]
  STND_0229: Membrane carboxypeptidase (Penicillin-binding protein) [K05366; EC 2.4.99.28, 3.4.16.4]
  STND_1808: Membrane carboxypeptidase (Penicillin-binding protein) [K03693]
  STND_0214: Membrane carboxypeptidase (Penicillin-binding protein) [K12555; EC 2.4.99.28, 3.4.16.4]
  STND_0613: Penicillin-binding protein 2B [K00687]
  STND_1638: Penicillin binding protein 2X [K12556]
